Microcystis_aeruginosa_PCC_9432_net_KBase_model (jackmeersman/ComputationalBiologyResearch): Citrate cycle (TCA cycle)
Organism: Microcystis aeruginosa PCC 9432
9 reactions and 11 genes.
The model file names no subsystems; reactions are grouped by the subsystem or pathway that their identifiers have in BiGG, VMH, KEGG or MetaCyc, so a group may be only a fragment of its pathway.

1. (S)-malate:NAD+ oxidoreductase (rxn00248_c0), EC 1.1.1.299, 1.1.1.37
   NAD + L-Malate ⇌ NADH + Oxaloacetate + H+  (cytosol_0)
   Genes: ((kb|g.24951.CDS.4770)) or ((kb|g.24951.CDS.4770))

2. acetyl CoA oxaloacetate C acetyltransferase thioester hydrolysing (rxn00256_c0), EC 2.3.3.1, 2.3.3.16, 2.3.3.3
   H2O + Acetyl-CoA + Oxaloacetate → CoA + H+ + Citrate  (cytosol_0)
   Genes: ((kb|g.24951.CDS.2766)) or ((kb|g.24951.CDS.3347 or kb|g.24951.CDS.75))

3. citrate hydro lyase cis aconitate forming (rxn00974_c0), EC 4.2.1.3, 4.2.1.4
   Citrate ⇌ H2O + cis-Aconitate  (cytosol_0)
   Genes: kb|g.24951.CDS.3604 or kb|g.24951.CDS.3174

4. isocitrate hydro lyase cis aconitate forming (rxn01388_c0), EC 4.2.1.3
   Isocitrate ⇌ H2O + cis-Aconitate  (cytosol_0)
   Genes: kb|g.24951.CDS.3604 or kb|g.24951.CDS.3174

5. Succinate:CoA ligase (ADP-forming) (rxn00285_c0), EC 6.2.1.5
   ATP + CoA + Succinate ⇌ ADP + Phosphate + Succinyl-CoA  (cytosol_0)
   Genes: (kb|g.24951.CDS.4124) and (kb|g.24951.CDS.4485)

6. Isocitrate:NAD+ oxidoreductase (decarboxylating) (rxn00505_c0), EC 1.1.1.286, 1.1.1.41
   NAD + Isocitrate → NADH + CO2 + 2-Oxoglutarate  (cytosol_0)
   Genes: kb|g.24951.CDS.693

7. S malate hydro lyase fumarate forming (rxn00799_c0), EC 4.2.1.2
   L-Malate ⇌ H2O + Fumarate  (cytosol_0)
   Genes: kb|g.24951.CDS.4534

8. Isocitrate:NADP+ oxidoreductase (decarboxylating) (rxn01387_c0), EC 1.1.1.42
   NADP + Isocitrate ⇌ NADPH + H+ + Oxalosuccinate  (cytosol_0)
   Genes: kb|g.24951.CDS.1393

9. oxalosuccinate carboxy lyase 2 oxoglutarate forming (rxn00199_c0), EC 1.1.1.42, 4.1.1.-
   H+ + Oxalosuccinate → CO2 + 2-Oxoglutarate  (cytosol_0)
   Genes: kb|g.24951.CDS.1393

Genes: kb|g.24951.CDS.1393, kb|g.24951.CDS.4770, kb|g.24951.CDS.4124, kb|g.24951.CDS.4485, kb|g.24951.CDS.693, kb|g.24951.CDS.4534, kb|g.24951.CDS.3604, kb|g.24951.CDS.3174, kb|g.24951.CDS.2766, kb|g.24951.CDS.3347, kb|g.24951.CDS.75